One subsystem of EMBL GEMs Caulobacter crescentus CB15, a genome-scale metabolic model of Caulobacter crescentus CB15: 7 reactions and 5 genes.
The model file names no subsystems; reactions are grouped by the subsystem or pathway that their identifiers have in BiGG, VMH, KEGG or MetaCyc, so a group may be only a fragment of its pathway.

1. Dihydroxy acid dehydratase  2 3 dihydroxy 3 methylpentanoate
   (R)-2,3-Dihydroxy-3-methylpentanoate => H2O + R 2 Oxo 3 methylpentanoate  (cytosol)
   Genes: NP_419636.1

2. Isoleucine dehydrogenase, EC 1.4.1.20, 1.4.1.9
   H2O + L-Isoleucine + NAD+ <=> H+ + NADH + Ammonium + R 2 Oxo 3 methylpentanoate  (cytosol)
   Genes: NP_420885.1

3. Imidazole glycerol 3 phosphate synthase, EC 2.4.2.-, 4.1.3.-, 4.3.2.
   L-Glutamine + 5-[(5-phospho-1-deoxyribulos-1-ylamino)methylideneamino]-1-(5-phosphoribosyl)imidazole-4-carboxamide => 5-Amino-1-(5-Phospho-D-ribosyl)imidazole-4-carboxamide + D-erythro-1-(Imidazol-4-yl)glycerol 3-phosphate + L-Glutamate + 2 H+  (cytosol)
   Genes: NP_422531.1

4. Histidinol phosphate transaminase, EC 2.6.1.9
   L-Glutamate + 3-(Imidazol-4-yl)-2-oxopropyl phosphate => 2-Oxoglutarate + H+ + L-Histidinol phosphate  (cytosol)
   Genes: NP_421026.1

5. 5 deoxyribos 5 ylhomocysteinase, EC 4.4.1.21
   H2O + S-Ribosyl-L-homocysteine => L-Homocysteine + D-Ribose  (cytosol)

6. L methionine S oxide reductase  trdrd, EC 1.8.4.13, 1.8.4.14
   Reduced thioredoxin + L Methionine S oxide => H2O + L-Methionine + Oxidized thioredoxin  (cytosol)
   Genes: NP_419855.1

7. L methionine S oxide reductase  H2O2
   Hydrogen peroxide + L-Methionine => H2O + L Methionine S oxide  (cytosol)
   Genes: NP_419855.1

Genes: NP_419636.1, NP_421026.1, NP_422531.1, NP_420885.1, NP_419855.1

Subsystem: Amino acids and related molecules